# Biosynthesis of amino acids - Hungatella hathewayi
KEGG pathway hhj01230
Organism: Hungatella hathewayi (Prokaryotes > Bacteria > Clostridia > Hungatella)
Derived from the reference map by orthology, which does not show that the pathway is active here.
Class: Pathway map

## Valine/isoleucine biosynthesis, pyruvate => valine / 2-oxobutanoate => isoleucine (module M00019, complete in this genome)
Step 1: Pyruvate => (S)-2-Acetolactate. (S)-2-Acetolactate + CO2 <=> 2 Pyruvate (R00226, EC 2.2.1.6). Catalysed by acetolactate synthase I/II/III large subunit: NQ487_04130, ilvB (NQ487_18665), ilvB (NQ487_26090); acetolactate synthase I/III small subunit: ilvN (NQ487_16040), ilvN (NQ487_18670).
Step 2: (S)-2-Acetolactate <=> 3-Hydroxy-3-methyl-2-oxobutanoic acid (R05071, EC 1.1.1.86). Catalysed by ketol-acid reductoisomerase: ilvC (NQ487_16035).
Step 3: 3-Hydroxy-3-methyl-2-oxobutanoic acid => (R)-2,3-Dihydroxy-3-methylbutanoate. (R)-2,3-Dihydroxy-3-methylbutanoate + NADP+ <=> 3-Hydroxy-3-methyl-2-oxobutanoic acid + NADPH + H+ (R04440, EC 1.1.1.86). Catalysed by ketol-acid reductoisomerase: ilvC.
  Alternative to steps 2-3: (S)-2-Acetolactate => (R)-2,3-Dihydroxy-3-methylbutanoate. (R)-2,3-Dihydroxy-3-methylbutanoate + NADP+ <=> (S)-2-Acetolactate + NADPH + H+ (R04439, EC 1.1.1.86). Catalysed by ketol-acid reductoisomerase: ilvC.
Step 4: (R)-2,3-Dihydroxy-3-methylbutanoate => 3-Methyl-2-oxobutanoic acid. (R)-2,3-Dihydroxy-3-methylbutanoate <=> 3-Methyl-2-oxobutanoic acid + H2O (R04441, EC 4.2.1.9). Catalysed by dihydroxy-acid dehydratase: ilvD (NQ487_16760), NQ487_23185, ilvD (NQ487_26095), NQ487_28180.
Step 5: 3-Methyl-2-oxobutanoic acid <=> L-Valine. L-Valine + 2-Oxoglutarate <=> 3-Methyl-2-oxobutanoic acid + L-Glutamate (R01214, EC 2.6.1.42). Catalysed by branched-chain amino acid aminotransferase: NQ487_13155.
Step 6: New starting compound: 2-Oxobutanoate => (S)-2-Aceto-2-hydroxybutanoate. Pyruvate + 2-Oxobutanoate <=> (S)-2-Aceto-2-hydroxybutanoate + CO2 (R08648, EC 2.2.1.6). Catalysed by acetolactate synthase I/II/III large subunit: NQ487_04130, ilvB; acetolactate synthase I/III small subunit: ilvN.
Step 7: (S)-2-Aceto-2-hydroxybutanoate <=> (R)-3-Hydroxy-3-methyl-2-oxopentanoate (R05069, EC 1.1.1.86). Catalysed by ketol-acid reductoisomerase: ilvC.
Step 8: (R)-3-Hydroxy-3-methyl-2-oxopentanoate => (R)-2,3-Dihydroxy-3-methylpentanoate. (R)-2,3-Dihydroxy-3-methylpentanoate + NADP+ <=> (R)-3-Hydroxy-3-methyl-2-oxopentanoate + NADPH + H+ (R05068, EC 1.1.1.86). Catalysed by ketol-acid reductoisomerase: ilvC.
Step 9: (R)-2,3-Dihydroxy-3-methylpentanoate => (S)-3-Methyl-2-oxopentanoic acid. (R)-2,3-Dihydroxy-3-methylpentanoate <=> (S)-3-Methyl-2-oxopentanoic acid + H2O (R05070, EC 4.2.1.9). Catalysed by dihydroxy-acid dehydratase: ilvD, NQ487_23185, NQ487_28180.
Step 10: (S)-3-Methyl-2-oxopentanoic acid <=> L-Isoleucine. L-Isoleucine + 2-Oxoglutarate <=> (S)-3-Methyl-2-oxopentanoic acid + L-Glutamate (R02199, EC 2.6.1.42). Catalysed by branched-chain amino acid aminotransferase: NQ487_13155.

## Lysine biosynthesis, DAP aminotransferase pathway, aspartate => lysine (module M00527, complete in this genome)
Step 1: L-Aspartate => 4-Phospho-L-aspartate. ATP + L-Aspartate <=> ADP + 4-Phospho-L-aspartate (R00480, EC 2.7.2.4). Catalysed by aspartate kinase: NQ487_04385, NQ487_20245.
Step 2: 4-Phospho-L-aspartate => L-Aspartate 4-semialdehyde. L-Aspartate 4-semialdehyde + Orthophosphate + NADP+ <=> 4-Phospho-L-aspartate + NADPH + H+ (R02291, EC 1.2.1.11). Catalysed by aspartate-semialdehyde dehydrogenase: asd (NQ487_13925).
Step 3: L-Aspartate 4-semialdehyde => (2S,4S)-4-Hydroxy-2,3,4,5-tetrahydrodipicolinate. L-Aspartate 4-semialdehyde + Pyruvate <=> (2S,4S)-4-Hydroxy-2,3,4,5-tetrahydrodipicolinate + H2O (R10147, EC 4.3.3.7). Catalysed by 4-hydroxy-tetrahydrodipicolinate synthase: dapA (NQ487_13530), dapA (NQ487_19580), dapA (NQ487_22425), NQ487_30335.
Step 4: (2S,4S)-4-Hydroxy-2,3,4,5-tetrahydrodipicolinate => 2,3,4,5-Tetrahydrodipicolinate. 2,3,4,5-Tetrahydrodipicolinate + NAD+ + H2O <=> (2S,4S)-4-Hydroxy-2,3,4,5-tetrahydrodipicolinate + NADH + H+ (R04198, EC 1.17.1.8). Catalysed by 4-hydroxy-tetrahydrodipicolinate reductase: dapB (NQ487_19575). Alternatively: 2,3,4,5-Tetrahydrodipicolinate + NADP+ + H2O <=> (2S,4S)-4-Hydroxy-2,3,4,5-tetrahydrodipicolinate + NADPH + H+ (R04199, EC 1.17.1.8). Catalysed by 4-hydroxy-tetrahydrodipicolinate reductase: dapB.
Step 5: 2,3,4,5-Tetrahydrodipicolinate => LL-2,6-Diaminoheptanedioate. LL-2,6-Diaminoheptanedioate + 2-Oxoglutarate <=> 2,3,4,5-Tetrahydrodipicolinate + L-Glutamate + H2O (R07613, EC 2.6.1.83). Catalysed by LL-diaminopimelate aminotransferase: NQ487_10355.
Step 6: LL-2,6-Diaminoheptanedioate <=> meso-2,6-Diaminoheptanedioate (R02735, EC 5.1.1.7). Catalysed by diaminopimelate epimerase: dapF (NQ487_10240), dapF (NQ487_10350).
Step 7: meso-2,6-Diaminoheptanedioate => L-Lysine. meso-2,6-Diaminoheptanedioate <=> L-Lysine + CO2 (R00451, EC 4.1.1.20). Catalysed by diaminopimelate decarboxylase: NQ487_04840.

## Glycolysis, core module involving three-carbon compounds (module M00002, complete in this genome)
Step 1: Glycerone phosphate <=> D-Glyceraldehyde 3-phosphate. D-Glyceraldehyde 3-phosphate <=> Glycerone phosphate (R01015, EC 5.3.1.1). Catalysed by triosephosphate isomerase (TIM): tpiA (NQ487_06725).
Step 2: D-Glyceraldehyde 3-phosphate <=> 3-Phospho-D-glyceroyl phosphate. D-Glyceraldehyde 3-phosphate + Orthophosphate + NAD+ <=> 3-Phospho-D-glyceroyl phosphate + NADH + H+ (R01061, EC 1.2.1.12). Catalysed by glyceraldehyde 3-phosphate dehydrogenase (phosphorylating): gap (NQ487_06715).
Step 3: 3-Phospho-D-glyceroyl phosphate <=> 3-Phospho-D-glycerate. ATP + 3-Phospho-D-glycerate <=> ADP + 3-Phospho-D-glyceroyl phosphate (R01512, EC 2.7.2.3). Catalysed by phosphoglycerate kinase: NQ487_06720.
Step 4: 3-Phospho-D-glycerate <=> 2-Phospho-D-glycerate. 2-Phospho-D-glycerate <=> 3-Phospho-D-glycerate (R01518, EC 5.4.2.12). Catalysed by 2,3-bisphosphoglycerate-independent phosphoglycerate mutase: gpmI (NQ487_06735).
Step 5: 2-Phospho-D-glycerate <=> Phosphoenolpyruvate. 2-Phospho-D-glycerate <=> Phosphoenolpyruvate + H2O (R00658, EC 4.2.1.11). Catalysed by enolase 1/2/3: eno (NQ487_12090), eno (NQ487_16150).
Step 6: Phosphoenolpyruvate => Pyruvate. ATP + Pyruvate <=> ADP + Phosphoenolpyruvate (R00200, EC 2.7.1.40). Catalysed by pyruvate kinase: pyk (NQ487_04835).

## Ornithine biosynthesis, glutamate => ornithine (module M00028, complete in this genome)
Step 1: L-Glutamate => N-Acetyl-L-glutamate. Acetyl-CoA + L-Glutamate <=> CoA + N-Acetyl-L-glutamate (R00259, EC 2.3.1.1). Catalysed by glutamate N-acetyltransferase / amino-acid N-acetyltransferase: argJ (NQ487_23985); N-acetylglutamate synthase: NQ487_23990.
Step 2: N-Acetyl-L-glutamate => N-Acetyl-L-glutamate 5-phosphate. ATP + N-Acetyl-L-glutamate <=> ADP + N-Acetyl-L-glutamate 5-phosphate (R02649, EC 2.7.2.8). Catalysed by acetylglutamate kinase: argB (NQ487_23975).
Step 3: N-Acetyl-L-glutamate 5-phosphate => N-Acetyl-L-glutamate 5-semialdehyde. N-Acetyl-L-glutamate 5-semialdehyde + Orthophosphate + NADP+ <=> N-Acetyl-L-glutamate 5-phosphate + NADPH + H+ (R03443, EC 1.2.1.38). Catalysed by N-acetyl-gamma-glutamyl-phosphate reductase: argC (NQ487_23995).
Step 4: N-Acetyl-L-glutamate 5-semialdehyde => N-Acetylornithine. N-Acetylornithine + 2-Oxoglutarate <=> N-Acetyl-L-glutamate 5-semialdehyde + L-Glutamate (R02283, EC 2.6.1.11). Catalysed by acetylornithine/N-succinyldiaminopimelate aminotransferase: NQ487_23970.
Step 5: N-Acetylornithine => L-Ornithine. N-Acetylornithine + L-Glutamate <=> L-Ornithine + N-Acetyl-L-glutamate (R02282, EC 2.3.1.35). Catalysed by glutamate N-acetyltransferase / amino-acid N-acetyltransferase: argJ.

## Pentose phosphate pathway, non-oxidative phase, fructose-6P => ribose-5P (module M00007, complete in this genome)
Step 1: D-Fructose 6-phosphate + D-Glyceraldehyde 3-phosphate <=> D-Erythrose 4-phosphate + D-Xylulose 5-phosphate (R01067, EC 2.2.1.1). Catalysed by transketolase: tkt (NQ487_00505), NQ487_06160, NQ487_06165, NQ487_07225, NQ487_07230, NQ487_08310, NQ487_08315, NQ487_10445, NQ487_11070, NQ487_11075, NQ487_31510, NQ487_31515.
Step 2: D-Erythrose 4-phosphate + D-Fructose 6-phosphate <=> Sedoheptulose 7-phosphate + D-Glyceraldehyde 3-phosphate. Sedoheptulose 7-phosphate + D-Glyceraldehyde 3-phosphate <=> D-Erythrose 4-phosphate + D-Fructose 6-phosphate (R08575, EC 2.2.1.2). Catalysed by transaldolase: fsa (NQ487_11065).
Step 3: Sedoheptulose 7-phosphate + D-Glyceraldehyde 3-phosphate <=> D-Ribose 5-phosphate + D-Xylulose 5-phosphate (R01641, EC 2.2.1.1). Catalysed by transketolase: tkt, NQ487_06160, NQ487_06165, NQ487_07225, NQ487_07230, NQ487_08310, NQ487_08315, NQ487_10445, NQ487_11070, NQ487_11075, NQ487_31510, NQ487_31515.
Step 4: D-Xylulose 5-phosphate <=> D-Ribulose 5-phosphate. D-Ribulose 5-phosphate <=> D-Xylulose 5-phosphate (R01529, EC 5.1.3.1). Catalysed by ribulose-phosphate 3-epimerase: rpe (NQ487_15440).
Step 5: D-Ribulose 5-phosphate <=> D-Ribose 5-phosphate. D-Ribose 5-phosphate <=> D-Ribulose 5-phosphate (R01056, EC 5.3.1.6). Catalysed by ribose 5-phosphate isomerase A: rpiA (NQ487_29015); ribose 5-phosphate isomerase B: rpiB (NQ487_07275), rpiB (NQ487_10435), rpiB (NQ487_28210).

## Citrate cycle, first carbon oxidation, oxaloacetate => 2-oxoglutarate (module M00010, complete in this genome)
Step 1: Oxaloacetate + Acetyl-CoA => Citrate. Citrate + CoA <=> Acetyl-CoA + H2O + Oxaloacetate (R00351, EC 2.3.3.1). Catalysed by citrate synthase: NQ487_15560, NQ487_30420.
Step 2: Citrate => Isocitrate. Citrate <=> cis-Aconitate + H2O (R01325, EC 4.2.1.3). Catalysed by aconitate hydratase: NQ487_15565. Then: Isocitrate <=> cis-Aconitate + H2O (R01900, EC 4.2.1.3). Catalysed by aconitate hydratase: NQ487_15565. Alternatively: Citrate <=> Isocitrate (R01324, EC 4.2.1.3). Catalysed by aconitate hydratase: NQ487_15565.
Step 3: Isocitrate => 2-Oxoglutarate. Isocitrate + NADP+ <=> Oxalosuccinate + NADPH + H+ (R01899, EC 1.1.1.42). Catalysed by isocitrate dehydrogenase: NQ487_05285. Then: Oxalosuccinate <=> 2-Oxoglutarate + CO2 (R00268, EC 1.1.1.42). Catalysed by isocitrate dehydrogenase: NQ487_05285. Alternatively: Isocitrate + NADP+ <=> 2-Oxoglutarate + CO2 + NADPH + H+ (R00267, EC 1.1.1.42). Catalysed by isocitrate dehydrogenase: NQ487_05285.

## Proline biosynthesis, glutamate => proline (module M00015, complete in this genome)
Step 1: L-Glutamate => L-Glutamyl 5-phosphate. ATP + L-Glutamate <=> ADP + L-Glutamyl 5-phosphate (R00239, EC 2.7.2.11). Catalysed by glutamate 5-kinase: proB (NQ487_15170).
Step 2: L-Glutamyl 5-phosphate => L-Glutamate 5-semialdehyde. L-Glutamate 5-semialdehyde + Orthophosphate + NADP+ <=> L-Glutamyl 5-phosphate + NADPH + H+ (R03313, EC 1.2.1.41). Catalysed by glutamate-5-semialdehyde dehydrogenase: NQ487_15155.
Step 3: L-Glutamate 5-semialdehyde => (S)-1-Pyrroline-5-carboxylate. L-Glutamate 5-semialdehyde <=> (S)-1-Pyrroline-5-carboxylate + H2O (R03314). Non-enzymatic.
Step 4: (S)-1-Pyrroline-5-carboxylate => L-Proline. L-Proline + NADP+ <=> (S)-1-Pyrroline-5-carboxylate + NADPH + H+ (R01251, EC 1.5.1.2). Catalysed by pyrroline-5-carboxylate reductase: proC (NQ487_20920), proC (NQ487_25325).

## Arginine biosynthesis, ornithine => arginine (module M00844, complete in this genome)
Step 1: Carbamoyl phosphate + L-Ornithine => L-Citrulline. Carbamoyl phosphate + L-Ornithine <=> Orthophosphate + L-Citrulline (R01398, EC 2.1.3.3). Catalysed by ornithine carbamoyltransferase: argF (NQ487_11660).
Step 2: L-Citrulline + L-Aspartate => N-(L-Arginino)succinate. ATP + L-Citrulline + L-Aspartate <=> AMP + Diphosphate + N-(L-Arginino)succinate (R01954, EC 6.3.4.5). Catalysed by argininosuccinate synthase: NQ487_24000.
Step 3: N-(L-Arginino)succinate => L-Arginine + Fumarate. N-(L-Arginino)succinate <=> Fumarate + L-Arginine (R01086, EC 4.3.2.1). Catalysed by argininosuccinate lyase: argH (NQ487_06595).

## Cysteine biosynthesis, serine => cysteine (module M00021, complete in this genome)
Step 1: L-Serine => O-Acetyl-L-serine. L-Serine + Acetyl-CoA <=> O-Acetyl-L-serine + CoA (R00586, EC 2.3.1.30). Catalysed by serine O-acetyltransferase: cysE (NQ487_02970).
Step 2: O-Acetyl-L-serine + Hydrogen sulfide => L-Cysteine. O-Acetyl-L-serine + Hydrogen sulfide <=> L-Cysteine + Acetate (R00897, EC 2.5.1.47). Catalysed by cysteine synthase: cysK (NQ487_16400).

## Methionine biosynthesis, aspartate => homoserine => methionine (module M00017, partly present)
Step 1: L-Aspartate => 4-Phospho-L-aspartate. Reaction R00480 (NQ487_04385, NQ487_20245), as in step 1 of module M00527.
Step 2: 4-Phospho-L-aspartate => L-Aspartate 4-semialdehyde. Reaction R02291 (asd), as in step 2 of module M00527.
Step 3: L-Aspartate 4-semialdehyde => L-Homoserine. L-Homoserine + NAD+ <=> L-Aspartate 4-semialdehyde + NADH + H+ (R01773, EC 1.1.1.3). Catalysed by homoserine dehydrogenase: NQ487_04380. Alternatively: L-Homoserine + NADP+ <=> L-Aspartate 4-semialdehyde + NADPH + H+ (R01775, EC 1.1.1.3). Catalysed by homoserine dehydrogenase: NQ487_04380.
Step 4: L-Homoserine => O-Succinyl-L-homoserine. Succinyl-CoA + L-Homoserine <=> CoA + O-Succinyl-L-homoserine (R01777, EC 2.3.1.46). Catalysed by homoserine O-succinyltransferase/O-acetyltransferase: metA (NQ487_06045).
Step 5: O-Succinyl-L-homoserine => L-Cystathionine. Reaction R03260. No gene is listed for this step.
Step 6: From the product of step 3: L-Homoserine => O-Phospho-L-homoserine. Reaction R01771. No gene is listed for this step.
Step 7: O-Phospho-L-homoserine => L-Cystathionine. Reaction R13363. No gene is listed for this step.
Step 8: L-Cystathionine => L-Homocysteine. L-Cystathionine + H2O <=> L-Homocysteine + Ammonia + Pyruvate (R01286, EC 4.4.1.13). Catalysed by cysteine-S-conjugate beta-lyase: NQ487_26105.
Step 9: L-Homocysteine => L-Methionine. 5-Methyltetrahydrofolate + L-Homocysteine <=> Tetrahydrofolate + L-Methionine (R00946, EC 2.1.1.13). Catalysed by 5-methyltetrahydrofolate--homocysteine methyltransferase: NQ487_12015. Alternatively: 5-Methyltetrahydropteroyltri-L-glutamate + L-Homocysteine <=> Tetrahydropteroyltri-L-glutamate + L-Methionine (R04405, EC 2.1.1.14). Catalysed by 5-methyltetrahydropteroyltriglutamate--homocysteine methyltransferase: metE (NQ487_09540).

## Histidine biosynthesis, PRPP => histidine (module M00026, partly present)
Step 1: 5-Phospho-alpha-D-ribose 1-diphosphate => 1-(5-Phospho-D-ribosyl)-ATP. 1-(5-Phospho-D-ribosyl)-ATP + Diphosphate <=> ATP + 5-Phospho-alpha-D-ribose 1-diphosphate (R01071, EC 2.4.2.17). Catalysed by ATP phosphoribosyltransferase: hisG (NQ487_14750); ATP phosphoribosyltransferase regulatory subunit: hisZ (NQ487_14745).
Step 2: 1-(5-Phospho-D-ribosyl)-ATP => Phosphoribosyl-AMP. Reaction R04035. No gene is listed for this step.
Step 3: Phosphoribosyl-AMP => 5-(5-Phospho-D-ribosylaminoformimino)-1-(5-phosphoribosyl)-imidazole-4-carboxamide. Reaction R04037. No gene is listed for this step.
Step 4: 5-(5-Phospho-D-ribosylaminoformimino)-1-(5-phosphoribosyl)-imidazole-4-carboxamide <=> N-(5'-Phospho-D-1'-ribulosylformimino)-5-amino-1-(5''-phospho-D-ribosyl)-4-imidazolecarboxamide (R04640, EC 5.3.1.16). Catalysed by phosphoribosylformimino-5-aminoimidazole carboxamide ribotide isomerase: hisA (NQ487_14770).
Step 5: N-(5'-Phospho-D-1'-ribulosylformimino)-5-amino-1-(5''-phospho-D-ribosyl)-4-imidazolecarboxamide => D-erythro-1-(Imidazol-4-yl)glycerol 3-phosphate. N-(5'-Phospho-D-1'-ribulosylformimino)-5-amino-1-(5''-phospho-D-ribosyl)-4-imidazolecarboxamide + L-Glutamine <=> D-erythro-1-(Imidazol-4-yl)glycerol 3-phosphate + 1-(5'-Phosphoribosyl)-5-amino-4-imidazolecarboxamide + L-Glutamate (R04558, EC 4.3.2.10). Catalysed by imidazole glycerol-phosphate synthase subunit HisF: hisF (NQ487_25630); imidazole glycerol-phosphate synthase subunit HisH: hisH (NQ487_25635).
Step 6: D-erythro-1-(Imidazol-4-yl)glycerol 3-phosphate => 3-(Imidazol-4-yl)-2-oxopropyl phosphate. D-erythro-1-(Imidazol-4-yl)glycerol 3-phosphate <=> 3-(Imidazol-4-yl)-2-oxopropyl phosphate + H2O (R03457, EC 4.2.1.19). Catalysed by imidazoleglycerol-phosphate dehydratase: hisB (NQ487_14760).
Step 7: 3-(Imidazol-4-yl)-2-oxopropyl phosphate => L-Histidinol phosphate. L-Histidinol phosphate + 2-Oxoglutarate <=> 3-(Imidazol-4-yl)-2-oxopropyl phosphate + L-Glutamate (R03243, EC 2.6.1.9). Catalysed by histidinol-phosphate aminotransferase: hisC (NQ487_10255).
Step 8: L-Histidinol phosphate => L-Histidinol. L-Histidinol phosphate + H2O <=> L-Histidinol + Orthophosphate (R03013, EC 3.1.3.15). Catalysed by histidinol-phosphatase (PHP family): NQ487_00545.
Step 9: L-Histidinol => L-Histidinal. L-Histidinol + NAD+ <=> L-Histidinal + NADH + H+ (R03012, EC 1.1.1.23). Catalysed by histidinol dehydrogenase: hisD (NQ487_14755).
Step 10: L-Histidinal => L-Histidine. L-Histidinal + H2O + NAD+ <=> L-Histidine + NADH + H+ (R01163, EC 1.1.1.23). Catalysed by histidinol dehydrogenase: hisD.

## Shikimate pathway, phosphoenolpyruvate + erythrose-4P => chorismate (module M00022, partly present)
Step 1: Phosphoenolpyruvate + D-Erythrose 4-phosphate => 2-Dehydro-3-deoxy-D-arabino-heptonate 7-phosphate. Phosphoenolpyruvate + D-Erythrose 4-phosphate + H2O <=> 2-Dehydro-3-deoxy-D-arabino-heptonate 7-phosphate + Orthophosphate (R01826, EC 2.5.1.54). Catalysed by 3-deoxy-7-phosphoheptulonate synthase: NQ487_16350, NQ487_25605; 3-deoxy-7-phosphoheptulonate synthase: aroF (NQ487_18590).
Step 2: 2-Dehydro-3-deoxy-D-arabino-heptonate 7-phosphate => 3-Dehydroquinate. Reaction R03083. No gene is listed for this step.
Step 3: 3-Dehydroquinate => 3-Dehydroshikimate. 3-Dehydroquinate <=> 3-Dehydroshikimate + H2O (R03084, EC 4.2.1.10). Catalysed by 3-dehydroquinate dehydratase II: aroQ (NQ487_12900).
Step 4: 3-Dehydroshikimate => Shikimate. Reaction R02413. No gene is listed for this step.
Step 5: Shikimate => Shikimate 3-phosphate. ATP + Shikimate <=> ADP + Shikimate 3-phosphate (R02412, EC 2.7.1.71). Catalysed by shikimate kinase: NQ487_00560, NQ487_12895.
Step 6: Shikimate 3-phosphate => 5-O-(1-Carboxyvinyl)-3-phosphoshikimate. Phosphoenolpyruvate + Shikimate 3-phosphate <=> Orthophosphate + 5-O-(1-Carboxyvinyl)-3-phosphoshikimate (R03460, EC 2.5.1.19). Catalysed by 3-phosphoshikimate 1-carboxyvinyltransferase: aroA (NQ487_18600).
Step 7: 5-O-(1-Carboxyvinyl)-3-phosphoshikimate => Chorismate. 5-O-(1-Carboxyvinyl)-3-phosphoshikimate <=> Chorismate + Orthophosphate (R01714, EC 4.2.3.5). Catalysed by chorismate synthase: aroC (NQ487_28215).

## Isoleucine biosynthesis, pyruvate => 2-oxobutanoate (module M00535, partly present)
Step 1: Pyruvate => (R)-2-Methylmalate. Reaction R07399. No gene is listed for this step.
Step 2: (R)-2-Methylmalate => 2-Methylmaleate. (R)-2-Methylmalate <=> 2-Methylmaleate + H2O (R03896, EC 4.2.1.35). Catalysed by 3-isopropylmalate/(R)-2-methylmalate dehydratase large subunit: leuC (NQ487_16020); 3-isopropylmalate/(R)-2-methylmalate dehydratase small subunit: leuD (NQ487_16015).
Step 3: 2-Methylmaleate => D-erythro-3-Methylmalate. 2-Methylmaleate + H2O <=> D-erythro-3-Methylmalate (R03898, EC 4.2.1.35). Catalysed by 3-isopropylmalate/(R)-2-methylmalate dehydratase large subunit: leuC; 3-isopropylmalate/(R)-2-methylmalate dehydratase small subunit: leuD.
Step 4: D-erythro-3-Methylmalate => 2-Oxobutanoate. 2-Oxobutanoate + CO2 + NADH + H+ <=> D-erythro-3-Methylmalate + NAD+ (R00994, EC 1.1.1.85). Catalysed by 3-isopropylmalate dehydrogenase: leuB (NQ487_26100).

## Cysteine biosynthesis, methionine => cysteine (module M00609, partly present)
Step 1: L-Methionine => S-Adenosyl-L-methionine. Orthophosphate + Diphosphate + S-Adenosyl-L-methionine <=> ATP + L-Methionine + H2O (R00177, EC 2.5.1.6). Catalysed by S-adenosylmethionine synthetase: metK (NQ487_28945).
Step 2: S-Adenosyl-L-methionine => S-Adenosyl-L-homocysteine. Reaction R10404. No gene is listed for this step.
Step 3: S-Adenosyl-L-homocysteine => S-Ribosyl-L-homocysteine. S-Adenosyl-L-homocysteine + H2O <=> S-Ribosyl-L-homocysteine + Adenine (R00194, EC 3.2.2.9). Catalysed by adenosylhomocysteine nucleosidase: NQ487_00375.
Step 4: S-Ribosyl-L-homocysteine => L-Homocysteine. S-Ribosyl-L-homocysteine <=> (S)-4,5-Dihydroxypentane-2,3-dione + L-Homocysteine (R01291, EC 4.4.1.21). Catalysed by S-ribosylhomocysteine lyase: NQ487_29900.
Step 5: L-Homocysteine => L-Cystathionine. Reaction R10305. No gene is listed for this step.
Step 6: L-Cystathionine => L-Cysteine. Reaction R01001. No gene is listed for this step.

## Serine biosynthesis, glycerate-3P => serine (module M00020, partly present)
Step 1: 3-Phospho-D-glycerate <=> 3-Phosphonooxypyruvate. 3-Phospho-D-glycerate + NAD+ <=> 3-Phosphonooxypyruvate + NADH + H+ (R01513, EC 1.1.1.95). Catalysed by D-3-phosphoglycerate dehydrogenase / 2-oxoglutarate reductase: NQ487_26080.
Step 2: 3-Phosphonooxypyruvate <=> O-Phospho-L-serine. O-Phospho-L-serine + 2-Oxoglutarate <=> 3-Phosphonooxypyruvate + L-Glutamate (R04173, EC 2.6.1.52). Catalysed by phosphoserine aminotransferase: serC (NQ487_26085).
Step 3: O-Phospho-L-serine => L-Serine. Reaction R00582. No gene is listed for this step.

## Formaldehyde assimilation, ribulose monophosphate pathway (module M00345, partly present)
Step 1: D-Ribulose 5-phosphate + Formaldehyde <=> D-arabino-Hex-3-ulose 6-phosphate. Reaction R05338. No gene is listed for this step.
Step 2: D-arabino-Hex-3-ulose 6-phosphate <=> D-Fructose 6-phosphate. Reaction R05339. No gene is listed for this step.
Step 3: D-Fructose 6-phosphate <=> D-Fructose 1,6-bisphosphate. ATP + D-Fructose 6-phosphate <=> ADP + D-Fructose 1,6-bisphosphate (R00756, EC 2.7.1.11). Catalysed by 6-phosphofructokinase 1: pfkA (NQ487_21280); ATP-dependent phosphofructokinase / diphosphate-dependent phosphofructokinase: NQ487_01830, NQ487_16795, NQ487_20465, NQ487_22235.
Step 4: D-Fructose 1,6-bisphosphate <=> D-Glyceraldehyde 3-phosphate. D-Fructose 1,6-bisphosphate <=> Glycerone phosphate + D-Glyceraldehyde 3-phosphate (R01068, EC 4.1.2.13). Catalysed by fructose-bisphosphate aldolase, class II: NQ487_00340, fba (NQ487_03840), NQ487_16190, NQ487_22280.

## Further reactions
  N-Succinyl-2-L-amino-6-oxoheptanedioate => N-Succinyl-LL-2,6-diaminoheptanedioate. N-Succinyl-LL-2,6-diaminoheptanedioate + 2-Oxoglutarate <=> N-Succinyl-2-L-amino-6-oxoheptanedioate + L-Glutamate (R04475, EC 2.6.1.17). Catalysed by acetylornithine/N-succinyldiaminopimelate aminotransferase: NQ487_23970.
  L-2-Amino-6-oxoheptanedioate => meso-2,6-Diaminoheptanedioate. meso-2,6-Diaminoheptanedioate + NADP+ + H2O <=> L-2-Amino-6-oxoheptanedioate + Ammonia + NADPH + H+ (R02755, EC 1.4.1.16). Catalysed by diaminopimelate dehydrogenase: NQ487_01440.
  L-Threonine => 2-Oxobutanoate. L-Threonine <=> 2-Oxobutanoate + Ammonia (R00996, EC 4.3.1.19). Catalysed by threonine dehydratase: ilvA (NQ487_14460).
  Chorismate => Anthranilate. Chorismate + Ammonia <=> Anthranilate + Pyruvate + H2O (R00985, EC 4.1.3.27). Catalysed by anthranilate synthase component I: NQ487_25400.
  Chorismate => Anthranilate. Chorismate + L-Glutamine <=> Anthranilate + Pyruvate + L-Glutamate (R00986, EC 4.1.3.27). Catalysed by anthranilate synthase component I: NQ487_25400.
  Anthranilate => N-(5-Phospho-D-ribosyl)anthranilate. N-(5-Phospho-D-ribosyl)anthranilate + Diphosphate <=> Anthranilate + 5-Phospho-alpha-D-ribose 1-diphosphate (R01073, EC 2.4.2.18). Catalysed by anthranilate phosphoribosyltransferase: trpD (NQ487_25410).
  1-(2-Carboxyphenylamino)-1-deoxy-D-ribulose 5-phosphate => Indoleglycerol phosphate. 1-(2-Carboxyphenylamino)-1-deoxy-D-ribulose 5-phosphate <=> Indoleglycerol phosphate + CO2 + H2O (R03508, EC 4.1.1.48). Catalysed by indole-3-glycerol phosphate synthase: trpC (NQ487_25415).
  Indoleglycerol phosphate => L-Tryptophan. L-Serine + Indoleglycerol phosphate <=> L-Tryptophan + D-Glyceraldehyde 3-phosphate + H2O (R02722, EC 4.2.1.20). Catalysed by tryptophan synthase alpha chain: trpA (NQ487_25430); tryptophan synthase beta chain: trpB (NQ487_02115), trpB (NQ487_25425).
  O-Phospho-L-homoserine => L-Threonine. O-Phospho-L-homoserine + H2O <=> L-Threonine + Orthophosphate (R01466, EC 4.2.3.1). Catalysed by threonine synthase: thrC (NQ487_03835).
  Chorismate <=> Prephenate (R01715, EC 5.4.99.5). Catalysed by chorismate mutase: NQ487_04375.
  Phenylpyruvate => L-Phenylalanine. L-Phenylalanine + 2-Oxoglutarate <=> Phenylpyruvate + L-Glutamate (R00694, EC 2.6.1.1, 2.6.1.9). Catalysed by histidinol-phosphate aminotransferase: hisC; aspartate aminotransferase: NQ487_10250.
  3-(4-Hydroxyphenyl)pyruvate => L-Tyrosine. L-Tyrosine + 2-Oxoglutarate <=> 3-(4-Hydroxyphenyl)pyruvate + L-Glutamate (R00734, EC 2.6.1.1, 2.6.1.9). Catalysed by histidinol-phosphate aminotransferase: hisC; aspartate aminotransferase: NQ487_10250.
  D-Ribose 5-phosphate => 5-Phospho-alpha-D-ribose 1-diphosphate. ATP + D-Ribose 5-phosphate <=> AMP + 5-Phospho-alpha-D-ribose 1-diphosphate (R01049, EC 2.7.6.1). Catalysed by ribose-phosphate pyrophosphokinase: NQ487_01395, NQ487_15305.
  3-Methyl-2-oxobutanoic acid => alpha-Isopropylmalate. alpha-Isopropylmalate + CoA <=> Acetyl-CoA + 3-Methyl-2-oxobutanoic acid + H2O (R01213, EC 2.3.3.13). Catalysed by 2-isopropylmalate synthase: leuA (NQ487_27545).
  alpha-Isopropylmalate => (2R,3S)-3-Isopropylmalate. (2R,3S)-3-Isopropylmalate <=> alpha-Isopropylmalate (R10170, EC 4.2.1.33). Catalysed by 3-isopropylmalate/(R)-2-methylmalate dehydratase large subunit: leuC; 3-isopropylmalate/(R)-2-methylmalate dehydratase small subunit: leuD.
  (2R,3S)-3-Isopropylmalate => 4-Methyl-2-oxopentanoate. (2R,3S)-3-Isopropylmalate + NAD+ <=> 4-Methyl-2-oxopentanoate + CO2 + NADH + H+ (R10052, EC 1.1.1.85). Catalysed by 3-isopropylmalate dehydrogenase: leuB.
  L-Aspartate <=> Oxaloacetate. L-Aspartate + 2-Oxoglutarate <=> Oxaloacetate + L-Glutamate (R00355, EC 2.6.1.1). Catalysed by aspartate aminotransferase: NQ487_10250.
  L-Aspartate => L-Asparagine. ATP + L-Aspartate + Ammonia <=> AMP + Diphosphate + L-Asparagine (R00483, EC 6.3.1.1). Catalysed by aspartate--ammonia ligase: asnA (NQ487_02465).
  L-Aspartate => L-Asparagine. ATP + L-Aspartate + L-Glutamine + H2O <=> AMP + Diphosphate + L-Asparagine + L-Glutamate (R00578, EC 6.3.5.4). Catalysed by asparagine synthase (glutamine-hydrolysing): asnB (NQ487_20410).
  L-Glutamate => L-Glutamine. ATP + L-Glutamate + Ammonia <=> ADP + Orthophosphate + L-Glutamine (R00253, EC 6.3.1.2). Catalysed by glutamine synthetase: NQ487_03845, glnA (NQ487_10340), glnA (NQ487_13310).
  L-Glutamine => L-Glutamate. 2 L-Glutamate + NADP+ <=> L-Glutamine + 2-Oxoglutarate + NADPH + H+ (R00114, EC 1.4.1.13). Catalysed by glutamate synthase (NADPH) large chain: gltB (NQ487_11705); glutamate synthase (NADPH) small chain: gltA (NQ487_08785), NQ487_11710, NQ487_25250.
  L-Threonine <=> Glycine. L-Threonine <=> Glycine + Acetaldehyde (R00751, EC 4.1.2.48). Catalysed by threonine aldolase: NQ487_24855.
  Glycine <=> L-Serine. 5,10-Methylenetetrahydrofolate + Glycine + H2O <=> Tetrahydrofolate + L-Serine (R00945, EC 2.1.2.1). Catalysed by glycine hydroxymethyltransferase: NQ487_04690.
  L-Serine => Pyruvate. L-Serine <=> Pyruvate + Ammonia (R00220, EC 4.3.1.17, 4.3.1.19). Catalysed by L-serine dehydratase: sdaAA (NQ487_27430), sdaAB (NQ487_27435); threonine dehydratase: ilvA.
  (S)-1-Pyrroline-5-carboxylate => L-Proline. L-Proline + NAD+ <=> (S)-1-Pyrroline-5-carboxylate + NADH + H+ (R01248, EC 1.5.1.2). Catalysed by pyrroline-5-carboxylate reductase: proC.
  O-Phospho-L-serine => L-Cysteine. O-Phospho-L-serine + Hydrogen sulfide <=> L-Cysteine + Orthophosphate (R07274, EC 2.5.1.47). Catalysed by cysteine synthase: cysK.
  L-Histidinol => L-Histidine. L-Histidinol + 2 NAD+ + H2O <=> L-Histidine + 2 NADH + 2 H+ (R01158, EC 1.1.1.23). Catalysed by histidinol dehydrogenase: hisD.
  L-Leucine <=> 4-Methyl-2-oxopentanoate. L-Leucine + 2-Oxoglutarate <=> 4-Methyl-2-oxopentanoate + L-Glutamate (R01090, EC 2.6.1.42). Catalysed by branched-chain amino acid aminotransferase: NQ487_13155.

## Modules complete in this genome
  Lysine biosynthesis, DAP dehydrogenase pathway, aspartate => lysine (M00526)
  Lysine biosynthesis, DAP aminotransferase pathway, aspartate => lysine (M00527)
  Valine/isoleucine biosynthesis, pyruvate => valine / 2-oxobutanoate => isoleucine (M00019)
  Cysteine biosynthesis, serine => cysteine (M00021)
  Ornithine biosynthesis, glutamate => ornithine (M00028)
  Citrate cycle, first carbon oxidation, oxaloacetate => 2-oxoglutarate (M00010)
  Glycolysis, core module involving three-carbon compounds (M00002)
  PRPP biosynthesis, ribose-5P => PRPP (M00005)
  Pentose phosphate pathway, non-oxidative phase, fructose-6P => ribose-5P (M00007)
  Proline biosynthesis, glutamate => proline (M00015)
  Isoleucine biosynthesis, threonine => 2-oxobutanoate => isoleucine (M00570)
  Leucine biosynthesis, 2-oxoisovalerate => 2-oxoisocaproate (M00432)
  Arginine biosynthesis, ornithine => arginine (M00844)
